One subsystem of 1349.244 (emmamglass/Bacterial_Pathogens_GENRE_Database), a genome-scale metabolic model of Streptococcus uberis: 13 reactions and 14 genes.
The model file names no subsystems; reactions are grouped by the subsystem or pathway that their identifiers have in BiGG, VMH, KEGG or MetaCyc, so a group may be only a fragment of its pathway.
Gene identifiers with a prefix, such as kal:KALB_1452, appear to be sequence matches in KEGG and can belong to other species.

1. Anaerobic Cobalt Chelatase, EC 4.99.1.3
   Co2+ + Sirohydrochlorin ⇌ Cobalt-precorrin 2 + 2 H+  (cytosol)
   Genes: kal:KALB_1452

2. rxn07588, EC 2.1.1.-, 2.1.1.132
   S-Adenosyl-L-methionine + Cobalt-precorrin 6B ⇌ Cobalt-precorrin 7 + S-Adenosyl-homocysteine + H+  (cytosol)
   Genes: msub:BK009_04025 or metb:AW729_06750 or mth:MTH_146

3. S-Adenosyl-L-Methionine:Cobalt-Precorrin-5B (C1)-Methyltransferase, EC 2.1.1.195
   Cobalt-precorrin 5B + S-Adenosyl-L-methionine ⇌ Cobalt-precorrin 6 + S-Adenosyl-homocysteine + H+  (cytosol)
   Genes: pth:PTH_0951 or fpr:FP2_02770

4. adenosylcobyric acid synthase (glutamine-hydrolysing), EC 6.3.5.10
   Adenosyl cobyrinate diamide + 4 H2O + 4 ATP + 4 L-Glutamine ⇌ Adenosylcobyric acid + 4 ADP + 4 Phosphate + 4 L-Glutamate + 4 H+  (cytosol)
   Genes: mwo:MWSIV6_1163

5. Glutamate--Trna Ligase, EC 6.1.1.17, 6.1.1.24
   tRNA-Glu + ATP + L-Glutamate ⇌ L-Glutamyl-tRNA-Glu + PPi + AMP + H+  (cytosol)
   Genes: sub:SUB1679

6. Coproporphyrinogen-Iii:S-Adenosyl-L-Methionine Oxidoreductase(Decarboxylating), EC 1.3.98.3, 1.3.99.22
   CoproporphyrinogenIII + 2 S-Adenosyl-L-methionine ⇌ ProtoporphyrinogenIX + 2 5'-Deoxyadenosine + 2 CO2 + 2 L-Methionine  (cytosol)
   Genes: bwh:A9C19_05950

7. Hydrogenobyrinic-Acid-A,C-Diamide:Cobalt Cobalt-Ligase (Adp-Forming), EC 6.6.1.2
   Hydrogenobyrinate diamide + H2O + ATP + Co2+ ⇌ Cob(II)yrinate diamide + ADP + Phosphate + 5 H+  (cytosol)
   Genes: mmx:MmarC6_0756

8. CobT, EC 2.4.2.21
   Dimethylbenzimidazole + Nicotinate ribonucleotide ⇌ alpha-Ribazole 5'-phosphate + H+ + Niacin  (cytosol)
   Genes: bpsa:BBU_1201

9. Fe(II):oxygen oxidoreductase, EC 1.16.3.1
   4 Fe2+ + O2 + 4 H+ ⇌ 4 fe3 + 2 H2O  (cytosol)

10. Bilirubin beta-diglucuronide glucuronosohydrolase, EC 1.-.-.-
   Bilirubin-bisglucuronoside + 3 AH2 + 2 H2O ⇌ D-Urobilinogen + 3 A + 2 beta-D-Glucuronic acid  (cytosol)
   Genes: sub:SUB1206

11. rxn11667
   13(1)-Oxo-Mg-protoporphyrin IX 13-monomethyl ester + A ⇌ Divinylprotochlorophyllide + AH2  (cytosol)
   Genes: tur:AT726_06940 or cyj:Cyan7822_3999

12. rxn11666
   13(1)-Hydroxy-Mg-protoporphyrin IX 13-monomethyl ester + A ⇌ 13(1)-Oxo-Mg-protoporphyrin IX 13-monomethyl ester + AH2  (cytosol)
   Genes: tur:AT726_06940 or cyj:Cyan7822_3999

13. rxn11665
   Mg-Protoporphyrin IX 13-monomethyl ester + H2O + A ⇌ 13(1)-Hydroxy-Mg-protoporphyrin IX 13-monomethyl ester + AH2  (cytosol)
   Genes: tur:AT726_06940 or cyj:Cyan7822_3999

Genes: sub:SUB1206, tur:AT726_06940, cyj:Cyan7822_3999, kal:KALB_1452, msub:BK009_04025, metb:AW729_06750, mth:MTH_146, mwo:MWSIV6_1163, bwh:A9C19_05950, mmx:MmarC6_0756, sub:SUB1679, pth:PTH_0951, fpr:FP2_02770, bpsa:BBU_1201

Subsystem: Porphyrin and chlorophyll metabolism